Brevibacterium_linens_Metacyc (JunGeng/Microbiota-D3): L-histidine biosynthesis
Organism: Brevibacterium linens
10 reactions and 10 genes.

1. phosphoribosyl-ATP pyrophosphatase;phosphoribosyl-ATP pyrophosphohydrolase, EC 3.6.1.31
   1-(5-phospho-beta-D-ribosyl)-ATP + H2O → 1-(5-phospho-beta-D-ribosyl)-AMP + diphosphate + 2 H+  (system)
   Genes: WP_052239788.1

2. phosphoribosyl-AMP cyclohydrolase, EC 3.5.4.19
   1-(5-phospho-beta-D-ribosyl)-AMP + H2O → 1-(5-phospho-beta-D-ribosyl)-5-[(5-phosphoribosylamino)methylideneamino]imidazole-4-carboxamide  (system)
   Genes: WP_052239788.1

3. N1-((5'-phosphoribosyl)-formimino)-5-iminoimidazole-4-carboxyamide ribonucleotide isomerase;1-(5-phosphoribosyl)-5-[(5-phosphoribosylamino)methylideneamino]imidazole-4-carboxamide isomerase;phosphoribosyl-formimino-5-aminoimidazole-4-carboxamide ribonucleotide isomerase, EC 5.3.1.16
   1-(5-phospho-beta-D-ribosyl)-5-[(5-phosphoribosylamino)methylideneamino]imidazole-4-carboxamide → phosphoribulosylformimino-AICAR-phosphate  (system)
   Genes: WP_039206660.1

4. imidazole-glycerol-phosphate synthase;imidazole glycerol phosphate synthase, EC 4.3.2.10
   L-glutamine + phosphoribulosylformimino-AICAR-phosphate → 5-amino-1-(5-phospho-D-ribosyl)imidazole-4-carboxamide + D-erythro-imidazole-glycerol-phosphate + L-glutamate + H+  (system)
   Genes: WP_039207450.1 or WP_062861923.1

5. imidazoleglycerol-phosphate dehydratase;imidazoleglycerolphosphate dehydratase;imidazoleglycerol phosphate dehydratase, EC 4.2.1.19
   D-erythro-imidazole-glycerol-phosphate → imidazole acetol-phosphate + H2O  (system)
   Genes: WP_062244078.1

6. histidinol-phosphate aminotransferase;histidinol phosphate aminotransferase;L-histidinol-phosphate:2-oxoglutarate aminotransferase, EC 2.6.1.9
   2-oxoglutarate + L-histidinol phosphate ⇌ L-glutamate + imidazole acetol-phosphate  (system)
   Genes: WP_062861141.1

7. L-histidinol-phosphate phosphatase;histidinol-phosphatase;histidinol phosphate phosphatase, EC 3.1.3.15
   L-histidinol phosphate + H2O → histidinol + phosphate  (system)
   Genes: WP_062242149.1 or WP_156483750.1

8. histidinol dehydrogenase
   histidinol + NAD+ ⇌ histidinal + NADH + H+  (system)
   Genes: WP_062861811.1
   Evidence: PMID 8037463, 22303266

9. histidinol dehydrogenase;histidinal dehydrogenase
   histidinal + NAD+ + H2O → L-histidine + NADH + 2 H+  (system)
   Genes: WP_062861811.1
   Evidence: PMID 8037463, 22303266

10. ATP-phosphoribosyl  transferase;ATP PPRTase;ATP-phosphoribosyl transferase;ATP phosphoribosyltransferase, EC 2.4.2.17
   1-(5-phospho-beta-D-ribosyl)-ATP + diphosphate ⇌ ATP + H+ + 5-phospho-alpha-D-ribose 1-diphosphate  (system)
   Genes: WP_039207446.1